# Cardiolipin Biosynthesis CL(10:0/10:0/23:1(9Z)/25:0) (SMP0002903, PW003701)

Organism: Saccharomyces cerevisiae
Category: Metabolite Pathway / Metabolic

## Reactions
1. Hydrogen Ion + Glycerone phosphate + NADPH => NADP + Glycerol 3-phosphate
2. (2E)-Hexadecenoyl-CoA + Glycerol 3-phosphate => Coenzyme A + 1-palmitoylglycerol 3-phosphate; enzyme: Glycerol-3-phosphate O-acyltransferase (GPT2, SCT1)
3. Palmityl-CoA + 1-palmitoylglycerol 3-phosphate => Coenzyme A + PA(10:0/10:0); enzyme: oleoyl-CoA: lysophosphatidate acyltransferase (LOA1, ALE1, TGL4, SLC1, TGL5)
4. Transport: PA(10:0/10:0) [Mitochondrial Outer Membrane] => PA(10:0/10:0) [Inner Membrane]; transporter: Ups1/Mdm35p heterodimer (UPS1, MDM35)
5. Transport: PA(10:0/10:0) [Endoplasmic Reticulum] => PA(10:0/10:0) [Mitochondrial Outer Membrane]; transporter: ERMES COMPLEX (MMM1, MDM12, MDM10, MDM34)
6. Cytidine triphosphate + Hydrogen Ion + PA(10:0/10:0) => CDP-DG(10:0/10:0) + Pyrophosphate; enzyme: Phosphatidate cytidylyltransferase (CDS1, TAM41); EC 2.7.7.41
7. CDP-DG(10:0/10:0) + Glycerol 3-phosphate => Cytidine monophosphate + PGP(10:0/10:0) + Hydrogen Ion; enzyme: CDP-diacylglycerol--glycerol-3-phosphate 3-phosphatidyltransferase (PGS1); EC 2.7.8.5
8. PGP(10:0/10:0) + Water => PG(10:0/10:0) + Phosphate; enzyme: Phosphatidylglycerophosphatase GEP4, mitochondrial (GEP4); EC 3.1.3.27
9. PG(10:0/10:0) + CDP-DG(23:1(9Z)/25:0) => Cytidine monophosphate + Hydrogen Ion + CL(10:0/10:0/23:1(9Z)/25:0); enzyme: Cardiolipin synthase (CMP-forming) (CRD1); EC 2.7.8.41
10. CL(10:0/10:0/23:1(9Z)/25:0) => CL(10:0/10:0/23:1(9Z)/25:0) (the change is not specified)
11. CL(10:0/10:0/23:1(9Z)/25:0) => 1-MLCL(0:0/10:0/10:0/23:1(9Z)); enzyme: lipase Cldp1 (CENPK1137D_3078)
12. 1-MLCL(0:0/10:0/10:0/23:1(9Z)) => 2-MLCL(10:0/10:0/23:1(9Z)/0:0)
13. 2-MLCL(10:0/10:0/23:1(9Z)/0:0) => 2-MLCL(10:0/10:0/23:1(9Z)/0:0) (the change is not specified)
14. 2-MLCL(10:0/10:0/23:1(9Z)/0:0) => CL(10:0/10:0/23:1(9Z)/25:0); enzyme: transacylase Taz1p (CENPK1137D_1833)

## Proteins
Glycerol-3-phosphate O-acyltransferase 2 (GPT2, P36148); Glycerol-3-phosphate O-acyltransferase 1 (SCT1, P32784); acyl-CoA:lyso-phospholipid acyltransferase (ALE1, Q08548); Probable 1-acyl-sn-glycerol-3-phosphate acyltransferase (SLC1, P33333); Lipase 4 (TGL4, P36165); Lysophosphatidic acid:oleoyl-CoA acyltransferase 1 (LOA1, Q06508); Lipase 5 (TGL5, Q12043); CDP-diacylglycerol--glycerol-3-phosphate 3-phosphatidyltransferase (PGS1, P25578); Phosphatidate cytidylyltransferase, mitochondrial (TAM41, P53230); Phosphatidylglycerophosphatase GEP4, mitochondrial (GEP4, P38812); Protein UPS1, mitochondrial (UPS1, Q05776); Mitochondrial distribution and morphology protein 34 (MDM34, P53083); Phosphatidate cytidylyltransferase (CDS1, P38221); Mitochondrial distribution and morphology protein 35 (MDM35, O60200); Maintenance of mitochondrial morphology protein 1 (MMM1, P41800); Mitochondrial distribution and morphology protein 10 (MDM10, P18409); Mitochondrial distribution and morphology protein 12 (MDM12, Q92328); Cardiolipin synthase (CMP-forming) (CRD1, Q07560); lipase Cldp1 (CENPK1137D_3078, N1P9W4); transacylase Taz1p (CENPK1137D_1833, N1NWI7)

## Metabolites
(2E)-Hexadecenoyl-CoA; 1-MLCL(0:0/10:0/10:0/23:1(9Z)); 1-palmitoylglycerol 3-phosphate; 2-MLCL(10:0/10:0/23:1(9Z)/0:0); CDP-DG(10:0/10:0); CDP-DG(23:1(9Z)/25:0); CL(10:0/10:0/23:1(9Z)/25:0); Coenzyme A; Cytidine monophosphate; Cytidine triphosphate; Glycerol 3-phosphate; Glycerone phosphate; Hydrogen Ion; NADP; NADPH; PA(10:0/10:0); PG(10:0/10:0); PGP(10:0/10:0); Palmityl-CoA; Phosphate; Pyrophosphate; Water

## Summary
The biosynthesis of cardiolipin (CL) begins in the endoplasmic reticulum. Glycerone phosphate interacts with an NADPH resulting in the release of NADP and glycerol 3-phosphate. Glycerol 3-phosphate reacts with glycerol-3-phosphate O-acyltransferase resulting in the release of 1-acyl-sn-glycerol 3-phosphate (lysophosphatidic acid or LysoPA). The resulting compound reacts with an acyl-CoA via lysophosphatidate acyltransferase, resulting in the release of a phosphatidic acid (PA or 1,2-diacyl-sn-glycerol 3-phosphate). Phosphatidic acid is transported to the mitochondrial outer membrane. Once in, it gets transported into the mitochondrial inner membrane. The phosphatidic acid reacts with cytidine triphosphate through a phosphatidate cytidyltransferase resulting in the release of a CDP-diacylglycerol (CDP-DG). The resulting compound reacts with a glycerol 3-phosphate through a CDP-diacylglycerol-glycerol-3-phosphate 3-phosphatidyltransferase resulting in the release of cytidine monophosphate and phosphatidylglycerophosphate (PGP). PGP reacts with phosphatidylglycerophosphatase GEP4 resulting in the release of phosphatidylglycerol (PG). PG reacts with a CDP-DG through a cardiolipin synthase resulting in the release of CL and cytidine monophosphate. Cardiolipin remodelling begins with the removal of an acyl chain to form 1-monolysocardiolipin (1-MLCL) via the lipase Cld1p. This is followed by the enzyme Taz1p transferring an acyl chain from a phospholipid (e.g. phosphatidylcholine) to reform cardiolipin.

## References
PMID 8196651, PMID 7961476, PMID 15210723, PMID 7476212, PMID 8789261, PMID 9169874, PMID 11544256, PMID 8196765, PMID 24374639, PMID 7608137, PMID 1332308, PMID 8972579, PMID 8203164